One subsystem of Lactobacillus parabuchneri strain FAM21809 (Tjmoutinho/Lactobacillus), a genome-scale metabolic model of Lentilactobacillus parabuchneri: 16 reactions and 25 genes.
The model file names no subsystems; reactions are grouped by the subsystem or pathway that their identifiers have in BiGG, VMH, KEGG or MetaCyc, so a group may be only a fragment of its pathway.

reaction | equation | compartment | EC | gene rule | PMID
beta-D-Glucose:NAD+ 1-oxoreductase | NAD + beta-D-Glucose ⇌ NADH + H+ + Gluconolactone | cytosol | 1.1.1.118, 1.1.1.47 | 152331_._26_._peg_._842 or 152331_._26_._peg_._842 | -
beta-D-Glucose:NADP+ 1-oxoreductase | NADP + beta-D-Glucose ⇌ NADPH + H+ + Gluconolactone | cytosol | 1.1.1.119, 1.1.1.47 | 152331_._26_._peg_._842 or 152331_._26_._peg_._842 | -
ATP:D-ribose 5-phosphotransferase | ATP + D-Ribose ⇌ ADP + H+ + ribose-5-phosphate | cytosol | 2.7.1.15 | 152331_._26_._peg_._235 or 152331_._26_._peg_._907 or 152331_._26_._peg_._913 | -
ATP:D-ribose-5-phosphate diphosphotransferase | ATP + ribose-5-phosphate ⇌ AMP + H+ + PRPP | cytosol | 2.7.6.1 | 152331_._26_._peg_._1795 or 152331_._26_._peg_._238 | -
D-Ribose 1,5-phosphomutase | Ribose 1-phosphate ⇌ ribose-5-phosphate | cytosol | 5.4.2.2, 5.4.2.7 | 152331_._26_._peg_._1712 or 152331_._26_._peg_._2060 | -
ATP:2-dehydro-3-deoxy-D-gluconate 6-phosphotransferase | ATP + 2-keto-3-deoxygluconate ⇌ ADP + H+ + 2-Keto-3-deoxy-6-phosphogluconate | cytosol | 2.7.1.178, 2.7.1.45 | 152331_._26_._peg_._1348 or 152331_._26_._peg_._423 | -
2-dehydro-3-deoxy-D-gluconate-6-phosphate D-glyceraldehyde-3-phosphate-lyase | 2-Keto-3-deoxy-6-phosphogluconate ⇌ Pyruvate + Glyceraldehyde3-phosphate | cytosol | 4.1.2.-, 4.1.2.14 | (152331_._26_._peg_._892 or 152331_._26_._peg_._944) and (152331_._26_._peg_._892 or 152331_._26_._peg_._944) | -
2-deoxy-D-ribose-5-phosphate acetaldehyde-lyase (D-glyceraldehyde-3-phosphate-forming) | deoxyribose-5-phosphate ⇌ Acetaldehyde + Glyceraldehyde3-phosphate | cytosol | 4.1.2.4 | 152331_._26_._peg_._1711 or 152331_._26_._peg_._911 | -
2-Deoxy-D-ribose 1-phosphate 1,5-phosphomutase | deoxyribose-1-phosphate ⇌ deoxyribose-5-phosphate | cytosol | 5.4.2.7 | 152331_._26_._peg_._1712 | -
Deoxyribokinase | ADP + H+ + deoxyribose-5-phosphate ⇌ ATP + Thyminose | cytosol | 2.7.1.15 | 152331_._26_._peg_._235 or 152331_._26_._peg_._907 or 152331_._26_._peg_._913 | -
ATP:D-Gluconate 6-phosphotransferase | ATP + GLCN ⇌ ADP + H+ + 6-Phospho-D-gluconate | cytosol | 2.7.1.12 | (152331_._26_._peg_._1285 or 152331_._26_._peg_._1733) or (152331_._26_._peg_._1285 or 152331_._26_._peg_._1733) | -
6-Phospho-D-gluconate:NADP+ 2-oxidoreductase (decarboxylating) | NADP + 6-Phospho-D-gluconate → NADPH + CO2 + D-Ribulose5-phosphate | cytosol | 1.1.1.351, 1.1.1.44 | 152331_._26_._peg_._1222 or 152331_._26_._peg_._1274 | -
D-Ribulose-5-phosphate 3-epimerase | D-Ribulose5-phosphate ⇌ D-Xylulose5-phosphate | cytosol | 5.1.3.1 | 152331_._26_._peg_._2264 | -
D-Xylulose 5-phosphate D-glyceraldehyde-3-phosphate-lyase (adding phosphate; acetyl-phosphate-forming) | Phosphate + D-Xylulose5-phosphate → H2O + Glyceraldehyde3-phosphate + Acetylphosphate | cytosol | 4.1.2.22, 4.1.2.9 | 152331_._26_._peg_._1247 or 152331_._26_._peg_._1414 or 152331_._26_._peg_._1415 | -
beta-D-Glucose-6-phosphate:NADP+ 1-oxoreductase | NADP + beta-D-Glucose 6-phosphate ⇌ NADPH + H+ + 6-phospho-D-glucono-1-5-lactone | cytosol | 1.1.1.49 | 152331_._26_._peg_._1223 | -
6-Phospho-D-glucono-1,5-lactone lactonohydrolase | H2O + 6-phospho-D-glucono-1-5-lactone → H+ + 6-Phospho-D-gluconate | cytosol | 3.1.1.31 | 152331_._26_._peg_._1394 or 152331_._26_._peg_._961 | -

Genes: 152331_._26_._peg_._842, 152331_._26_._peg_._892, 152331_._26_._peg_._944, 152331_._26_._peg_._235, 152331_._26_._peg_._907, 152331_._26_._peg_._913, 152331_._26_._peg_._1348, 152331_._26_._peg_._423, 152331_._26_._peg_._2264, 152331_._26_._peg_._1394, 152331_._26_._peg_._961, 152331_._26_._peg_._1712, 152331_._26_._peg_._1711, 152331_._26_._peg_._911, 152331_._26_._peg_._1795, 152331_._26_._peg_._238, 152331_._26_._peg_._1222, 152331_._26_._peg_._1274, 152331_._26_._peg_._1247, 152331_._26_._peg_._1414, 152331_._26_._peg_._1415, 152331_._26_._peg_._1285, 152331_._26_._peg_._1733, 152331_._26_._peg_._1223, 152331_._26_._peg_._2060

Subsystem: Pentose phosphate pathway